AGORA2 Streptococcus pneumoniae 2072047: Aminosugar metabolism
Organism: Streptococcus pneumoniae 2072047
12 reactions and 13 genes.

1. N-Acetylneuraminate lyase, EC 4.1.3.3
   N-acetylneuraminate -> N-acetyl-D-mannosamine + Pyruvate  (cytosol)
   Genes: AMCSP08_RS0104055

2. N-Acetyl-D-Mannosamine Kinase, EC 2.7.1.60
   N-acetyl-D-mannosamine + ATP -> N-acetyl-D-mannosamine 6-phosphate(2-) + ADP + H+  (cytosol)
   Genes: AMCSP08_RS11880 or AMCSP08_RS14405

3. N-acetylmannosamine 6-phosphate epimerase, EC 5.1.3.9
   N-acetyl-D-mannosamine 6-phosphate(2-) <-> N-acetyl-D-glucosamine 6-phosphate(2-)  (cytosol)
   Genes: AMCSP08_RS11920

4. N-Acetylglucosamine-6-Phosphate Deacetylase, EC 3.5.1.25
   N-acetyl-D-glucosamine 6-phosphate(2-) + H2O -> Acetate + D-Glucosamine 6-phosphate  (cytosol)
   Genes: AMCSP08_RS13335

5. Glucosamine-6-Phosphate Deaminase, EC 3.5.99.6
   D-Glucosamine 6-phosphate + H2O -> D-Fructose 6-phosphate + Ammonium  (cytosol)
   Genes: AMCSP08_RS10680

6. Glutamine-Fructose-6-Phosphate Transaminase, EC 2.6.1.16
   D-Fructose 6-phosphate + L-glutamine -> D-Glucosamine 6-phosphate + L-glutamate  (cytosol)
   Genes: 914136.3.256.peg

7. CMP Sialic Acid Synthase, EC 2.7.7.43
   N-acetylneuraminate + CTP -> CMP-N-acetyl-beta-neuraminate(2-) + Diphosphate  (cytosol)
   Genes: AMCSP08_RS10860

8. UDP-N-Acetylglucosamine Diphosphorylase, EC 2.7.7.23
   N-Acetyl-D-glucosamine 1-phosphate + H+ + UTP -> Diphosphate + UDP-N-acetyl-alpha-D-glucosamine(2-)  (cytosol)
   Genes: 914136.3.983_5_4.peg

9. UDP-N-acetylglucosamine 2-epimerase, EC 5.1.3.14
   UDP-N-acetyl-alpha-D-glucosamine(2-) <-> UDP-N-acetyl-D-mannosamine  (cytosol)

10. beta-1,4-N-acetylmannosaminyltransferase, EC 2.4.1.187
   UDP-N-acetyl-D-mannosamine + Undecaprenyl diphospho N-acetyl-glucosamine <-> N-Acetyl-beta-D-mannosaminyl-1,4-N-acetyl-D- glucosaminyldiphosphoundecaprenol + H+ + UDP  (cytosol)

11. UDP-N-Acetylglucosamine 4-Epimerase, EC 5.1.3.7
   UDP-N-acetyl-alpha-D-glucosamine(2-) <-> UDP-N-acetyl-D-galactosamine(2-)  (cytosol)
   Genes: AMCSP08_RS11580 or AMCSP08_RS12860

12. UDP-N-acetylglucosamine 1-carboxyvinyltransferase (EC 2.5.1.7)
   Phosphoenolpyruvate + UDP-N-acetyl-alpha-D-glucosamine(2-) <-> phosphate + UDP-N-acetyl-3-O-(1-carboxyvinyl)-D-glucosamine  (cytosol)
   Genes: AMCSP08_RS09280 or AMCSP08_RS13745